One subsystem of Path2Models BMID000000142385, a genome-scale metabolic model of Ketogulonicigenium vulgare (strain WSH-001): 9 reactions and 5 genes.
The model assigns no subsystems; reactions are grouped by the KEGG pathway of their KEGG reaction, so a group may be only a fragment of its pathway. Arrows are two-way because the pipeline did not curate directions.

1. Pyridoxamine:oxygen oxidoreductase (deaminating), EC 1.4.3.5
   H2O + dioxygen + pyridoxaminium(1+) ⇌ NH4(+) + hydrogen peroxide + pyridoxal  (intracellular)
   Genes: KVU_0618

2. Pyridoxamine-5'-phosphate:oxygen oxidoreductase (deaminating), EC 1.4.3.5
   H2O + pyridoxamine 5'-phosphate(1-) + dioxygen ⇌ NH4(+) + pyridoxal 5'-phosphate + hydrogen peroxide  (intracellular)
   Genes: KVU_0618

3. Pyridoxine 5-phosphate:oxygen oxidoreductase, EC 1.4.3.5
   dioxygen + pyridoxine 5'-phosphate(2-) ⇌ pyridoxal 5'-phosphate + hydrogen peroxide  (intracellular)
   Genes: KVU_0618

4. Pyridoxine:oxygen oxidoreductase (deaminating), EC 1.1.3.12, 1.4.3.5
   dioxygen + pyridoxine ⇌ hydrogen peroxide + pyridoxal  (intracellular)
   Genes: KVU_0618

5. Pyridoxine:NADP+ 4-oxidoreductase, EC 1.1.1.65
   H(+) + pyridoxal + NADPH ⇌ pyridoxine + NADP(+)  (intracellular)
   Genes: KVU_0618

6. NAD-dependent threonine 4-phosphate dehydrogenase, EC 1.1.1.262
   2 H(+) + NADH(2-) + (2S)-2-amino-3-oxo-4-(phosphonatooxy)butanoate ⇌ 4-(phosphonooxy)-L-threonine + NAD(+)  (intracellular)
   Genes: KVU_1151

7. O-Phospho-4-hydroxy-L-threonine phospho-lyase (adding water), EC 4.2.3.1
   H2O + 4-(phosphonooxy)-L-threonine ⇌ 4-hydroxy-L-threonine + phosphate  (intracellular)
   Genes: KVU_0313

8. O-Phospho-4-hydroxy-L-threonine:2-oxoglutarate aminotransferase, EC 2.6.1.52
   2-oxoglutarate + 4-(phosphonooxy)-L-threonine ⇌ (R)-3-hydroxy-2-oxo-4-(phosphonatoooxy)butanoate + L-glutamate  (intracellular)
   Genes: KVU_2357

9. pyridoxine 5'-phosphate synthase, EC 2.6.99.2
   H(+) + 2 H2O + pyridoxine 5'-phosphate(2-) + phosphate ⇌ 3-ammonio-2-oxopropyl phosphate(1-) + 1-deoxy-D-xylulose 5-phosphate(2-)  (intracellular)
   Genes: KVU_0161

Subsystem: Vitamin B6 metabolism